blankName (saracardoso/Metabolic_Models): Fatty acid oxidation (part 2 of 3)
Organism: Homo sapiens
455 reactions and 65 genes.

- (S)-3-hydroxytetradecanoyl-CoA [mitochondria] ⇌ (S)-3-hydroxytetradecanoyl-CoA [cytosol]. Transport of (S)-3-Hydroxytetradecanoyl Coenzyme A from Mitochondria into the Cytosol, encoded by DBI. PMID 20511713, 11859412, 16908521, 8001684.
- FAD + H2O + palmitoyl-CoA → FADH2 + 3-Hydroxyhexadecanoyl Coenzyme A in the mitochondria. Fatty Acid Beta Oxidation (C16->C16Oh), Mitochondrial, encoded by ACADVL and HADHA. PMID 9510849, 10657369.
- 3-Hydroxyhexadecanoyl Coenzyme A [mitochondria] ⇌ 3-Hydroxyhexadecanoyl Coenzyme A [cytosol]. Transport of 3-Hydroxyhexadecanoylcoa from Mitochondria into the Cytosol, encoded by DBI. PMID 20511713, 11859412, 16908521, 8001684.
- FAD + H2O + stearoyl-CoA → FADH2 + (S)-3-Hydroxyoctadecanoyl Coenzyme A in the mitochondria. Fatty Acid Beta Oxidation (C18->C18Oh), Mitochondrial, encoded by ACADVL and HADHA. PMID 11751554.
- (S)-3-Hydroxyoctadecanoyl Coenzyme A [mitochondria] ⇌ (S)-3-Hydroxyoctadecanoyl Coenzyme A [cytosol]. Transport of (S)-3-Hydroxyoctadecanoyl Coenzyme A from Mitochondria into the Cytosol, encoded by DBI. PMID 20511713, 11859412, 16908521, 8001684.
- CoA + dihomo-gamma-linolenoyl-CoA + FAD + H2O + NAD+ → acetyl-CoA + FADH2 + gamma-linolenoyl-CoA + H+ + NADH in the mitochondria. Beta Oxidation of Fatty Acid (EC 4.2.1.74), encoded by ACADM or ACADS.
- 5 CoA + gamma-linolenoyl-CoA + 5 H2O + 5 NAD+ + 2 O2 → 5 acetyl-CoA + 5 H+ + 2 H2O2 + 5 NADH + octanoyl-CoA in the mitochondria. Beta Oxidation of Fatty Acid (EC 4.2.1.74), encoded by ACADM or ACADS.
- CoA + FAD + gamma-linolenoyl-CoA + H2O + NAD+ → acetyl-CoA + FADH2 + H+ + NADH + 4,7,10-Hexadecatrienoyl Coenzyme A in the mitochondria. Fatty Acid Beta Oxidation (C18:3->C16:3), Mitochondrial, encoded by ACADVL and HADHA and HADHB. PMID 20195903, 20490924, 17143551.
- FAD + 4,7,10-Hexadecatrienoyl Coenzyme A → FADH2 + 2,4,7,10-Hexadecatetraenoyl Coenzyme A in the mitochondria. Fatty Acid Beta Oxidation (C16:3->C16:4), Mitochondrial, encoded by ACADVL. PMID 17374501.
- H+ + NADPH + 2,4,7,10-Hexadecatetraenoyl Coenzyme A → NADP+ + 3,7,10-Hexadecatrienoyl Coenzyme A in the mitochondria. Fatty Acid Beta Oxidation (C16:4->C16:3), Mitochondrial, encoded by DECR1. PMID 7818482.
- 3,7,10-Hexadecatrienoyl Coenzyme A → 2,7,10-Hexadecatrienoyl Coenzyme A in the mitochondria. Isomerization (C16:3), Mitochondrial, encoded by ECI1. PMID 15351645.
- CoA + H2O + NAD+ + 2,7,10-Hexadecatrienoyl Coenzyme A → acetyl-CoA + H+ + NADH + 5,8-Tetradecadienoyl Coenzyme A in the mitochondria. Fatty Acid Beta Oxidation (C16:3->C14:2), Mitochondrial, encoded by HADHA and HADHB. PMID 20195903, 20490924, 17143551.
- CoA + FAD + H2O + NAD+ + 5,8-Tetradecadienoyl Coenzyme A → acetyl-CoA + FADH2 + H+ + NADH + 3,6-Dodecadienoyl Coenzyme A in the mitochondria. Fatty Acid Beta Oxidation (C14:2->C12:2), Mitochondrial, encoded by ACADVL and HADHA and HADHB. PMID 20195903, 20490924, 17143551.
- 3,6-Dodecadienoyl Coenzyme A → 2,6-Dodecadienoyl Coenzyme A in the mitochondria. Isomerization (C12:2), Mitochondrial, encoded by ECI1. PMID 15351645.
- CoA + H2O + NAD+ + 2,6-Dodecadienoyl Coenzyme A → 4-cis-decenoyl-CoA + acetyl-CoA + H+ + NADH in the mitochondria. Fatty Acid Beta Oxidation (C12:2->C10:1), Mitochondrial, encoded by ECHS1 and HADH and ACAA2. PMID 20195903, 20490924, 17143551.
- 4-cis-decenoyl-CoA + O2 → 2-trans-4-cis-decadienoyl-CoA + H2O2 in the mitochondria. Acyl Coenzyme A Oxidase (EC 1.3.3.6), encoded by ACOX1. PMID 11356164, 7775433.
- 2-trans-4-cis-decadienoyl-CoA + H+ + NADPH → NADP+ + trans-3-decenoyl-CoA in the mitochondria. Reduction (C10:2->C10:1), Mitochondrial, encoded by DECR1. PMID 7818482.
- (8Z,11Z,14Z,17Z)-eicosatetraenoyl-CoA + CoA + FAD + H2O + NAD+ → (6Z,9Z,12Z,15Z)-octadecatetraenoyl-CoA + acetyl-CoA + FADH2 + H+ + NADH in the mitochondria. Beta Oxidation Fatty Acid (EC 4.2.1.74), encoded by ACADM or ACADS.
- (6Z,9Z,12Z,15Z)-octadecatetraenoyl-CoA + 5 CoA + FAD + 5 H2O + 5 NAD+ → 5 acetyl-CoA + FADH2 + 5 H+ + 5 NADH + octanoyl-CoA in the mitochondria. Beta Oxidation of Fatty Acid (EC 4.2.1.74), encoded by ACADM or ACADS.
- (6Z,9Z,12Z,15Z)-octadecatetraenoyl-CoA + CoA + FAD + H2O + NAD+ → acetyl-CoA + FADH2 + H+ + NADH + 4,7,10,13-Hexadecatetraenoyl Coenzyme A in the mitochondria. Fatty Acid Beta Oxidation (C18:4->C16:4), Mitochondrial, encoded by ACADVL and HADHA and HADHB. PMID 20195903, 20490924, 17143551.
- FAD + 4,7,10,13-Hexadecatetraenoyl Coenzyme A → FADH2 + 2,4,7,10,13-Hexadecapentaenoyl Coenzyme A in the mitochondria. Fatty Acid Beta Oxidation (C16:4->C16:5), Mitochondrial, encoded by ACADVL. PMID 17374501.
- H+ + NADPH + 2,4,7,10,13-Hexadecapentaenoyl Coenzyme A → NADP+ + 3,7,10,13-Hexadecatetraenoyl Coenzyme A in the mitochondria. Fatty Acid Beta Oxidation (C16:5->C16:4), Mitochondrial, encoded by DECR1. PMID 7818482.
- 3,7,10,13-Hexadecatetraenoyl Coenzyme A → 2,7,10,13-Hexadecatetraenoyl Coenzyme A in the mitochondria. Isomerization (C16:4), Mitochondrial, encoded by ECI1. PMID 15351645.
- CoA + H2O + NAD+ + 2,7,10,13-Hexadecatetraenoyl Coenzyme A → acetyl-CoA + H+ + NADH + 5,8,11-Tetradecatrienoyl Coenzyme A in the mitochondria. Fatty Acid Beta Oxidation (C16:4->C14:3), Mitochondrial, encoded by HADHA and HADHB. PMID 20195903, 20490924, 17143551.
- (7Z,10Z,13Z,16Z)-docosatetraenoyl-CoA + CoA + FAD + H2O + NAD+ → acetyl-CoA + arachidonyl-CoA + FADH2 + H+ + NADH in the mitochondria. Beta Oxidation of Long Chain Fatty Acid (EC 4.2.1.74), encoded by ACADM or ACADS.
- arachidonyl-CoA + 9 CoA + 5 FAD + 9 H2O + 9 NAD+ → 10 acetyl-CoA + 5 FADH2 + 9 H+ + 9 NADH in the mitochondria. Beta Oxidation of Long Chain Fatty Acid (EC 1.3.99.3), encoded by ACADM or ACADS. PMID 2565344, 3035565.
- (4Z,7Z,10Z,13Z,16Z)-docosapentaenoyl-CoA + CoA + H2O + NAD+ + O2 → (5Z,8Z,11Z,14Z,17Z)-eicosapentaenoyl-CoA + acetyl-CoA + H+ + H2O2 + NADH in the mitochondria. Beta Oxidation of Long Chain Fatty Acid (EC 4.2.1.74), encoded by ACADM or ACADS.
- (5Z,8Z,11Z,14Z,17Z)-eicosapentaenoyl-CoA + CoA + H2O + NAD+ → (6Z,9Z,12Z,15Z)-octadecatetraenoyl-CoA + acetyl-CoA + H+ + NADH in the mitochondria. Beta Oxidation of Fatty Acid (EC 4.2.1.74), encoded by ACADM or ACADS.
- (4Z,7Z,10Z,13Z,16Z,19Z)-docosahexaenoyl-CoA + CoA + H2O + NAD+ → (5Z,8Z,11Z,14Z,17Z)-eicosapentaenoyl-CoA + acetyl-CoA + H+ + NADH in the mitochondria. Beta Oxidation of Long Chain Fatty Acid (EC 4.2.1.74), encoded by ACADM or ACADS. PMID 2565344, 3035565.
- (15Z)-tetracosenoyl-CoA + 3 CoA + 3 H2O + 3 NAD+ + 3 O2 → 3 acetyl-CoA + 3 H+ + 3 H2O2 + 3 NADH + oleoyl-CoA in the peroxisome. Beta Oxidation of Long Chain Fatty Acid (EC 4.2.1.74), encoded by (ACAA1 and HSD17B4 and ACOX1) or (ACAA1 and EHHADH and ACOX1).
- 3-oxo-all-cis-6,9,12,15,18-tetracosapentaenoyl-CoA + CoA + 2 H+ ⇌ acetyl-CoA + (7Z,10Z,13Z,16Z)-docosatetraenoyl-CoA in the peroxisome. Acetyl Coenzyme A C-Acyltransferase (EC 2.3.1.16), encoded by ACAA1. PMID 11734209.
- CoA + H2O + NAD+ + O2 + (7Z,10Z,13Z,16Z)-docosatetraenoyl-CoA → acetyl-CoA + arachidonyl-CoA + H+ + H2O2 + NADH in the peroxisome. Beta Oxidation of Long Chain Fatty Acid (EC 4.2.1.74), encoded by (ACAA1 and HSD17B4 and ACOX1) or (ACAA1 and EHHADH and ACOX1).
- arachidonyl-CoA + L-carnitine → CoA + arachidonyl-carnitine in the peroxisome. Palmitoyl Coenzyme A:L-Carnitine O-Palmitoyltransferase (EC 2.3.1.21), encoded by CPT1A and CPT2. PMID 1735445, 1988962, 2355017, 6361812, 7892212.
- (9Z,12Z,15Z,18Z)-tetracosatetraenoyl-CoA + CoA + H2O + NAD+ + O2 → acetyl-CoA + H+ + H2O2 + NADH + (7Z,10Z,13Z,16Z)-docosatetraenoyl-CoA in the peroxisome. Beta Oxidation of Long Chain Fatty Acid (EC 4.2.1.74), encoded by (ACAA1 and HSD17B4 and ACOX1) or (ACAA1 and EHHADH and ACOX1).
- (9Z,12Z,15Z,18Z,21Z)-tetracosapentaenoyl-CoA + CoA + H2O + NAD+ + O2 → acetyl-CoA + H+ + H2O2 + NADH + (7Z,10Z,13Z,16Z,19Z)-docosapentaenoyl-CoA in the peroxisome. Beta Oxidation of Long Chain Fatty Acid (EC 4.2.1.74), encoded by (ACAA1 and HSD17B4 and ACOX1) or (ACAA1 and EHHADH and ACOX1).
- (6Z,9Z,12Z,15Z,18Z)-tetracosapentaenoyl-CoA + CoA + H2O + NAD+ + O2 → (4Z,7Z,10Z,13Z,16Z)-docosapentaenoyl-CoA + acetyl-CoA + H+ + H2O2 + NADH in the peroxisome. Beta Oxidation of Long Chain Fatty Acid (EC 4.2.1.74), encoded by (ACAA1 and HSD17B4 and ACOX1) or (ACAA1 and EHHADH and ACOX1).
- (4Z,7Z,10Z,13Z,16Z)-docosapentaenoyl-CoA + CoA + H2O + NAD+ + O2 → acetyl-CoA + H+ + H2O2 + NADH + (5Z,8Z,11Z,14Z,17Z)-eicosapentaenoyl-CoA in the peroxisome. Beta Oxidation of Long Chain Fatty Acid (EC 4.2.1.74), encoded by (ACAA1 and HSD17B4 and ACOX1) or (ACAA1 and EHHADH and ACOX1).
- CoA + H2O + NAD+ + (5Z,8Z,11Z,14Z,17Z)-eicosapentaenoyl-CoA → acetyl-CoA + H+ + NADH + (6Z,9Z,12Z,15Z)-octadecatetraenoyl-CoA in the peroxisome. Beta Oxidation of Long Chain Fatty Acid (EC 4.2.1.74), encoded by (ACAA1 and EHHADH and ACOX1) or (ACAA1 and HSD17B4 and ACOX1).
- 5 CoA + 5 H2O + 5 NAD+ + O2 + (6Z,9Z,12Z,15Z)-octadecatetraenoyl-CoA → 5 acetyl-CoA + 5 H+ + H2O2 + 5 NADH + octanoyl-CoA in the peroxisome. Beta Oxidation of Long Chain Fatty Acid (EC 4.2.1.74), encoded by (ACAA1 and HSD17B4 and ACOX1) or (ACAA1 and EHHADH and ACOX1).
- CoA + H2O + NAD+ + O2 + octanoyl-CoA → acetyl-CoA + H+ + H2O2 + hexanoyl-CoA + NADH in the peroxisome. Fatty Acid Beta Oxidation (C8->C6), Peroxisomal, encoded by ACAA1 and EHHADH and HSD17B4 and ACOX1. PMID 11411544.
- CoA + H2O + hexanoyl-CoA + NAD+ + O2 → acetyl-CoA + butyryl-CoA + H+ + H2O2 + NADH in the peroxisome. Fatty Acid Beta Oxidation (C6->C4), Peroxisomal, encoded by ACAA1 and EHHADH and HSD17B4 and ACOX1. PMID 11356164.
- H2O + hexanoyl-CoA → CoA + H+ + Hexanoate (N-C6:0) in the peroxisome. Acylcoa Hydrolase, Peroxisome, no gene assigned. Closed in the default model.
- CoA + H2O + NAD+ + O2 + (6Z,9Z,12Z,15Z)-octadecatetraenoyl-CoA → acetyl-CoA + H+ + H2O2 + NADH + 4,7,10,13-Hexadecatetraenoyl Coenzyme A in the peroxisome. Fatty Acid Beta Oxidation (C18:4->C16:4), Peroxisomal, encoded by ACAA1 and EHHADH and HSD17B4 and ACOX1. PMID 20558530.
- O2 + 4,7,10,13-Hexadecatetraenoyl Coenzyme A → H2O2 + 2,4,7,10,13-Hexadecapentaenoyl Coenzyme A in the peroxisome. Fatty Acid Beta Oxidation (C16:4->C16:5), Peroxisomal, encoded by ACOX1. PMID 18536048, 17458872.
- H+ + NADPH + 2,4,7,10,13-Hexadecapentaenoyl Coenzyme A → NADP+ + 3,7,10,13-Hexadecatetraenoyl Coenzyme A in the peroxisome. Fatty Acid Beta Oxidation (C16:5->C16:4), Peroxisomal, encoded by DECR2. PMID 11514237.
- 3,7,10,13-Hexadecatetraenoyl Coenzyme A → 2,7,10,13-Hexadecatetraenoyl Coenzyme A in the peroxisome. Isomerization (C16:4), Peroxisomal, encoded by EHHADH or ECI2. PMID 1495956, 2303409, 10419495, 3582650.
- CoA + H2O + NAD+ + 2,7,10,13-Hexadecatetraenoyl Coenzyme A → acetyl-CoA + H+ + NADH + 5,8,11-Tetradecatrienoyl Coenzyme A in the peroxisome. Fatty Acid Beta Oxidation (C16:4->C14:3), Peroxisomal, encoded by ACAA1 and EHHADH and HSD17B4. PMID 7876265, 20558530.
- CoA + H2O + NAD+ + O2 + 5,8,11-Tetradecatrienoyl Coenzyme A → acetyl-CoA + H+ + H2O2 + NADH + 3,6,9-Dodecatrienoyl Coenzyme A in the peroxisome. Fatty Acid Beta Oxidation (C14:3->C12:3), Peroxisomal, encoded by ACAA1 and EHHADH and HSD17B4 and ACOX1. PMID 20558530.
- 3,6,9-Dodecatrienoyl Coenzyme A → 2,6,9-Dodecatrienoyl Coenzyme A in the peroxisome. Isomerization (C12:3), Peroxisomal, encoded by EHHADH or ECI2. PMID 1495956, 2303409, 10419495, 3582650.
- CoA + H2O + NAD+ + 2,6,9-Dodecatrienoyl Coenzyme A → acetyl-CoA + H+ + NADH + 4,7-Decadienoyl Coenzyme A in the peroxisome. Fatty Acid Beta Oxidation (C12:3->C10:2), Peroxisomal, encoded by ACAA1 and EHHADH and HSD17B4. PMID 20558530, 20064629.
- O2 + 4,7-Decadienoyl Coenzyme A → H2O2 + 2,4,7-Decatrienoyl Coenzyme A in the peroxisome. Fatty Acid Beta Oxidation (C10:2->C10:3), Peroxisomal, encoded by ACOX1. PMID 18536048, 17458872.
- H+ + NADPH + 2,4,7-Decatrienoyl Coenzyme A → NADP+ + 3,7-Decadienoyl Coenzyme A in the peroxisome. Fatty Acid Beta Oxidation (C10:3->C10:2), Peroxisomal, encoded by DECR2. PMID 11514237.
- 3,7-Decadienoyl Coenzyme A → 2,7-Decadienoyl Coenzyme A in the peroxisome. Isomerization (C10:2), Peroxisomal, encoded by EHHADH or ECI2. PMID 1495956, 2303409, 10419495, 3582650.
- CoA + H2O + NAD+ + 2,7-Decadienoyl Coenzyme A → acetyl-CoA + H+ + NADH + 5-Octenoyl Coenzyme A in the peroxisome. Fatty Acid Beta Oxidation (C10:2->C8:1), Peroxisomal, encoded by ACAA1 and EHHADH and HSD17B4. PMID 20558530.
- CoA + H2O + NAD+ + O2 + 5-Octenoyl Coenzyme A → acetyl-CoA + H+ + H2O2 + NADH + 3-Hexenoyl Coenzyme A in the peroxisome. Fatty Acid Beta Oxidation (C8:1->C6:1), Peroxisomal, encoded by ACAA1 and EHHADH and HSD17B4 and ACOX1. PMID 20558530.
- 3-Hexenoyl Coenzyme A → (2E)-hexenoyl-CoA in the peroxisome. Isomerization (C6:1), Peroxisomal, encoded by EHHADH or ECI2. PMID 1495956, 2303409, 10419495, 3582650.
- (2E)-hexenoyl-CoA + CoA + H2O + NAD+ → acetyl-CoA + butyryl-CoA + H+ + NADH in the peroxisome. Fatty Acid Beta Oxidation (C6:1->C4:0), Peroxisomal, encoded by ACAA1 and EHHADH and HSD17B4. PMID 20064629.
- (4Z,7Z,10Z,13Z,16Z)-docosapentaenoyl-CoA + O2 → H2O2 + 2,4,7,10,13,16-Docosahexenoyl Coenzyme A in the peroxisome. Fatty Acid Beta Oxidation (C22:5->C22:6), Peroxisomal, encoded by ACOX1. PMID 18536048, 17458872.
- H+ + NADPH + 2,4,7,10,13,16-Docosahexenoyl Coenzyme A → NADP+ + 3,7,10,13,16-Docosapentenoyl Coenzyme A in the peroxisome. Fatty Acid Beta Oxidation (C22:6->C22:5), Peroxisomal, encoded by DECR2. PMID 11514237.
- 3,7,10,13,16-Docosapentenoyl Coenzyme A → 2,7,10,13,16-Docosapentenoyl Coenzyme A in the peroxisome. Isomerization (C22:5), Peroxisomal, encoded by EHHADH or ECI2. PMID 1495956, 2303409, 10419495, 3582650.
- CoA + H2O + NAD+ + 2,7,10,13,16-Docosapentenoyl Coenzyme A → acetyl-CoA + H+ + NADH + 5,8,11,14-Eicosatetraenoyl Coenzyme A in the peroxisome. Fatty Acid Beta Oxidation (C22:5->C20:4), Peroxisomal, encoded by ACAA1 and EHHADH and HSD17B4. PMID 20064629.
- O2 + 5,8,11,14-Eicosatetraenoyl Coenzyme A → H2O2 + 2,5,8,11,14-Eicosapentaenoyl Coenzyme A in the peroxisome. Fatty Acid Beta Oxidation (C20:4->C20:5), Peroxisomal, encoded by ACOX1. PMID 18536048, 17458872.
- CoA + H2O + NAD+ + 2,5,8,11,14-Eicosapentaenoyl Coenzyme A → acetyl-CoA + H+ + NADH + 3,6,9,12-Octadecatetraenoyl Coenzyme A in the peroxisome. Fatty Acid Beta Oxidation (C20:5->C18:4), Peroxisomal, encoded by ACAA1 and EHHADH and HSD17B4. PMID 20064629.
- 3,6,9,12-Octadecatetraenoyl Coenzyme A → 2,6,9,12-Octadecatetraenoyl Coenzyme A in the peroxisome. Isomerization (C18:4), Peroxisomal, encoded by EHHADH or ECI2. PMID 1495956, 2303409, 10419495, 3582650.
- CoA + H2O + NAD+ + 2,6,9,12-Octadecatetraenoyl Coenzyme A → acetyl-CoA + H+ + NADH + 4,7,10-Hexadecatrienoyl Coenzyme A in the peroxisome. Fatty Acid Beta Oxidation (C18:4->C16:3), Peroxisomal, encoded by ACAA1 and EHHADH and HSD17B4. PMID 20064629.
- O2 + 4,7,10-Hexadecatrienoyl Coenzyme A → H2O2 + 2,4,7,10-Hexadecatetraenoyl Coenzyme A in the peroxisome. Fatty Acid Beta Oxidation (C16:3->C16:4), Peroxisomal, encoded by ACOX1. PMID 18536048, 17458872.
- H+ + NADPH + 2,4,7,10-Hexadecatetraenoyl Coenzyme A → NADP+ + 3,7,10-Hexadecatrienoyl Coenzyme A in the peroxisome. Fatty Acid Beta Oxidation (C16:4->C16:3), Peroxisomal, encoded by DECR2. PMID 11514237.
- 3,7,10-Hexadecatrienoyl Coenzyme A → 2,7,10-Hexadecatrienoyl Coenzyme A in the peroxisome. Isomerization (C16:3), Peroxisomal, encoded by EHHADH or ECI2. PMID 1495956, 2303409, 10419495, 3582650.
- CoA + H2O + NAD+ + 2,7,10-Hexadecatrienoyl Coenzyme A → acetyl-CoA + H+ + NADH + 5,8-Tetradecadienoyl Coenzyme A in the peroxisome. Fatty Acid Beta Oxidation (C16:3->C14:2), Peroxisomal, encoded by ACAA1 and EHHADH and HSD17B4. PMID 20558530.
- CoA + H2O + NAD+ + O2 + 5,8-Tetradecadienoyl Coenzyme A → acetyl-CoA + H+ + H2O2 + NADH + 3,6-Dodecadienoyl Coenzyme A in the peroxisome. Fatty Acid Beta Oxidation (C14:2->C12:2), Peroxisomal, encoded by ACAA1 and EHHADH and HSD17B4 and ACOX1. PMID 20558530.
- 3,6-Dodecadienoyl Coenzyme A → 2,6-Dodecadienoyl Coenzyme A in the peroxisome. Isomerization (C12:2), Peroxisomal, encoded by EHHADH or ECI2. PMID 1495956, 2303409, 10419495, 3582650.
- CoA + H2O + NAD+ + 2,6-Dodecadienoyl Coenzyme A → 4-cis-decenoyl-CoA + acetyl-CoA + H+ + NADH in the peroxisome. Fatty Acid Beta Oxidation (C12:2->C10:1), Peroxisomal, encoded by ACAA1 and EHHADH and HSD17B4. PMID 20558530.
- 4-cis-decenoyl-CoA + FAD → 2-trans-4-cis-decadienoyl-CoA + FADH2 in the peroxisome. RE1519X (EC 1.3.99.13), encoded by ACOX3 or ACOX1. PMID 10407780, 11356167, 8973539. Closed in the default model.
- 2-trans-4-cis-decadienoyl-CoA + H+ + NADPH → NADP+ + trans-3-decenoyl-CoA in the peroxisome. Fatty Acid Beta Oxidation (C10:2->C10:1), Peroxisomal, encoded by DECR2. PMID 11514237. Closed in the default model.
- 4-cis-decenoyl-CoA + O2 → 2-trans-4-cis-decadienoyl-CoA + H2O2 in the peroxisome. Fatty Acid Beta Oxidation (C10:1->C10:2), Peroxisomal, encoded by ACOX1. PMID 18536048, 17458872.
- (6Z,9Z,12Z,15Z,18Z,21Z)-tetracosahexaenoyl-CoA + CoA + H2O + NAD+ + O2 → (4Z,7Z,10Z,13Z,16Z,19Z)-docosahexaenoyl-CoA + acetyl-CoA + H+ + H2O2 + NADH in the peroxisome. Beta Oxidation of Long Chain Fatty Acid (EC 4.2.1.74), encoded by (ACAA1 and HSD17B4 and ACOX1) or (ACAA1 and EHHADH and ACOX1).
- (4Z,7Z,10Z,13Z,16Z,19Z)-docosahexaenoyl-CoA + CoA + H2O + NAD+ → acetyl-CoA + H+ + NADH + (5Z,8Z,11Z,14Z,17Z)-eicosapentaenoyl-CoA in the peroxisome. Beta Oxidation of Long Chain Fatty Acid (EC 4.2.1.74), encoded by (ACAA1 and HSD17B4 and ACOX1) or (ACAA1 and EHHADH and ACOX1).
- CoA + H2O + hexacosanoyl-CoA + NAD+ + O2 → acetyl-CoA + H+ + H2O2 + NADH + tetracosanoyl-CoA in the peroxisome. Beta Oxidation of Long Chain Fatty Acid (EC 4.2.1.74), encoded by (ACAA1 and HSD17B4 and ACOX1) or (ACAA1 and EHHADH and ACOX1).
- 2 CoA + 2 H2O + 2 NAD+ + 2 O2 + tetracosanoyl-CoA → 2 acetyl-CoA + eicosanoyl-CoA + 2 H+ + 2 H2O2 + 2 NADH in the peroxisome. Beta Oxidation of Long Chain Fatty Acid (EC 4.2.1.74), encoded by (ACAA1 and HSD17B4 and ACOX1) or (ACAA1 and EHHADH and ACOX1).
- CoA + eicosanoyl-CoA + H2O + NAD+ + O2 → acetyl-CoA + H+ + H2O2 + NADH + stearoyl-CoA in the peroxisome. Beta Oxidation of Long Chain Fatty Acid (EC 4.2.1.74), encoded by (ACAA1 and HSD17B4 and ACOX1) or (ACAA1 and EHHADH and ACOX1).
- CoA + H2O + NAD+ + O2 + stearoyl-CoA → acetyl-CoA + H+ + H2O2 + NADH + palmitoyl-CoA in the peroxisome. Beta Oxidation of Long Chain Fatty Acid (EC 2.3.1.16), encoded by (ACAA1 and HSD17B4 and ACOX1) or (ACAA1 and EHHADH and ACOX1).
- 4 CoA + 4 H2O + 4 NAD+ + 4 O2 + palmitoyl-CoA → 4 acetyl-CoA + 4 H+ + 4 H2O2 + 4 NADH + octanoyl-CoA in the peroxisome. Beta Oxidation of Long Chain Fatty Acid (EC 4.2.1.74), encoded by (ACAA1 and HSD17B4 and ACOX1) or (ACAA1 and EHHADH and ACOX1).
- L-carnitine + palmitoyl-CoA → CoA + L-palmitoylcarnitine in the peroxisome. Palmitoyl Coenzyme A:L-Carnitine O-Palmitoyltransferase (EC 2.3.1.21), encoded by CPT1A and CPT2. PMID 1735445, 1988962, 2355017, 6361812, 7892212. Closed in the default model.
- CoA + H2O + NAD+ + O2 + palmitoyl-CoA → acetyl-CoA + H+ + H2O2 + myristoyl-CoA + NADH in the peroxisome. Fatty Acid Beta Oxidation (C16->C14), Peroxisomal, encoded by ACAA1 and EHHADH and HSD17B4 and ACOX1. PMID 11411544, 7876265.
- CoA + H2O + myristoyl-CoA + NAD+ + O2 → acetyl-CoA + H+ + H2O2 + lauroyl-CoA + NADH in the peroxisome. Fatty Acid Beta Oxidation (C14->C12), Peroxisomal, encoded by ACAA1 and EHHADH and HSD17B4 and ACOX1. PMID 11411544.
- CoA + H2O + lauroyl-CoA + NAD+ + O2 → acetyl-CoA + decanoyl-CoA + H+ + H2O2 + NADH in the peroxisome. Fatty Acid Beta Oxidation (C12->C10), Peroxisomal, encoded by ACAA1 and EHHADH and HSD17B4 and ACOX1. PMID 11411544.
- CoA + decanoyl-CoA + H2O + NAD+ + O2 → acetyl-CoA + H+ + H2O2 + NADH + octanoyl-CoA in the peroxisome. Fatty Acid Beta Oxidation (C10->C8), Peroxisomal, encoded by ACAA1 and EHHADH and HSD17B4 and ACOX1. PMID 11411544.
- CoA + H2O + NAD+ + O2 + tetracosanoyl-CoA → acetyl-CoA + docosanoyl-CoA + H+ + H2O2 + NADH in the peroxisome. Fatty Acid Beta Oxidation (C24->C22), Peroxisomal, encoded by ACAA1 and EHHADH and HSD17B4 and ACOX1. PMID 2117919.
- CoA + docosanoyl-CoA + H2O + NAD+ + O2 → acetyl-CoA + eicosanoyl-CoA + H+ + H2O2 + NADH in the peroxisome. Fatty Acid Beta Oxidation (C22->C20), Peroxisomal, encoded by ACAA1 and EHHADH and HSD17B4 and ACOX1. PMID 11124748.
- heptadecanoylcarnitine [cytosol] → heptadecanoylcarnitine [mitochondria]. Heptadecanoate Transport into the Mitochondria (EC 1.1.1.88), encoded by SLC25A20. PMID 14598172. Closed in the default model.
- cholesterol + PC-LD pool → cholesterol-ester pool + 2-lysolecithin pool in the extracellular. Lecithin-Cholesterol Acyltransferase (EC 2.3.1.43), encoded by LCAT. PMID 11435418, 11966470. Closed in the default model.
- (6Z,9Z)-octadecadienoylcarnitine [cytosol] → (6Z,9Z)-octadecadienoylcarnitine [mitochondria]. Transport into the Mitochondria (Carnitine) (EC 4.4.1.5), encoded by SLC25A20. Closed in the default model.
- linoleic-carnitine [cytosol] → linoleic-carnitine [mitochondria]. Transport into the Mitochondria (Carnitine), encoded by SLC25A20. Closed in the default model.
- gamma-linolenoylcarnitine [cytosol] → gamma-linolenoylcarnitine [mitochondria]. Transport into the Mitochondria (Carnitine), encoded by SLC25A20. Closed in the default model.
- O-propanoylcarnitine [peroxisome] → O-propanoylcarnitine [cytosol]. Transport into the Cytosol from Peroxisome (Carnitine), no gene assigned. PMID 7654220. Closed in the default model.
- O-propanoylcarnitine [cytosol] ⇌ O-propanoylcarnitine [mitochondria]. Transport into the Mitochondria from Cytosol (Carnitine), encoded by SLC25A20. PMID 7654220.
- pentadecanoylcarnitine [cytosol] → pentadecanoylcarnitine [mitochondria]. Pentadecanoate Transport into the Mitochondria (EC 4.2.1.17), encoded by SLC25A20. PMID 14598172. Closed in the default model.
- (6Z,9Z,12Z,15Z)-octadecatetraenoylcarnitine [cytosol] → (6Z,9Z,12Z,15Z)-octadecatetraenoylcarnitine [mitochondria]. Transport into the Mitochondria (Carnitine) (EC 2.4.99.7), encoded by SLC25A20. Closed in the default model.
- (9Z,12Z,15Z,18Z,21Z)-tetracosapentaenoylcarnitine [cytosol] ⇌ (9Z,12Z,15Z,18Z,21Z)-tetracosapentaenoylcarnitine [mitochondria]. Transport into the Mitochondria (Carnitine), encoded by SLC25A20.
- (6Z,9Z,12Z,15Z,18Z)-tetracosapentaenoylcarnitine [cytosol] ⇌ (6Z,9Z,12Z,15Z,18Z)-tetracosapentaenoylcarnitine [mitochondria]. Transport into the Mitochondria (Carnitine) (EC 3.6.1.15), encoded by SLC25A20.
- (9Z,12Z,15Z,18Z)-tetracosatetraenoylcarnitine [cytosol] ⇌ (9Z,12Z,15Z,18Z)-tetracosatetraenoylcarnitine [mitochondria]. Transport into the Mitochondria (Carnitine), encoded by SLC25A20.
- (5Z,8Z,11Z,14Z,17Z)-eicosapentaenoylcarnitine [cytosol] → (5Z,8Z,11Z,14Z,17Z)-eicosapentaenoylcarnitine [mitochondria]. Transport into the Mitochondria (Carnitine) (EC 1.11.1.7), encoded by SLC25A20. Closed in the default model.
- tetradecenoylcarnitine(5) [cytosol] → tetradecenoylcarnitine(5) [mitochondria]. Transport into the Mitochondria (Carnitine) (EC 2.7.1.28), encoded by SLC25A20. Closed in the default model.
- L-carnitine + linoleoyl-CoA → CoA + linoleic-carnitine in the peroxisome. Palmitoyl Coenzyme A:L-Carnitine O-Palmitoyltransferase (EC 2.3.1.21), encoded by CPT1A and CPT2. PMID 1735445, 1988962, 2355017, 6361812, 7892212. Closed in the default model.
- ATP + CoA + palmitolate → AMP + PPi + (2E)-hexadecenoyl-CoA in the endoplasmic reticulum. Long-Chain-Fatty-Acid---Coa Ligase (EC 6.2.1.3), encoded by ACSL4 or ACSL3 or ACSBG2 or SLC27A2 or ACSL1 or ACSL6 or ACSL5. PMID 8584017.
- ATP + CoA + palmitolate → AMP + PPi + (2E)-hexadecenoyl-CoA in the cytosol. Long-Chain-Fatty-Acid---Coa Ligase (EC 6.2.1.3), encoded by ACSL4 or ACSL3 or ACSBG2 or SLC27A2 or ACSL1 or ACSL6 or ACSL5. PMID 8584017. Closed in the default model.
- ATP + CoA + 8 H+ + stearidonic acid → AMP + PPi + stearoyl-CoA in the endoplasmic reticulum. Long-Chain-Fatty-Acid---Coa Ligase (EC 6.2.1.3), encoded by ACSL4 or ACSL3 or ACSBG2 or SLC27A2 or ACSL1 or ACSL6 or ACSL5. PMID 8584017. Closed in the default model.
- ATP + CoA + linolenate → AMP + gamma-linolenoyl-CoA + PPi in the endoplasmic reticulum. Long-Chain-Fatty-Acid---Coa Ligase (EC 6.2.1.3), encoded by ACSL4 or ACSL3 or ACSBG2 or SLC27A2 or ACSL1 or ACSL6 or ACSL5. PMID 8584017. Closed in the default model.
- 3-oxooleoyl-CoA + CoA → acetyl-CoA + palmitoleoyl-CoA in the mitochondria. Long-Chain-Acyl Coenzyme A Dehydrogenase (EC 2.3.1.86), encoded by (HADHB and ACAA2) or (ACAA1 and HADHB).
- FAD + linoleoyl-CoA → FADH2 + trans,cis,cis-2,9,12-octadecatrienoyl-CoA in the peroxisome. RE1516X (EC 1.3.99.13), encoded by ACOX3 or ACOX1. PMID 10407780, 11356167, 8973539. Closed in the default model.
- cis,cis-palmito-7,10-dienoyl-CoA + FAD → FADH2 + trans,cis,cis-2,7,10-hexadecatrienoyl-CoA in the peroxisome. RE1517X (EC 1.3.99.13), encoded by ACOX3 or ACOX1. PMID 10407780, 11356167, 8973539. Closed in the default model.
- cis,cis-myristo-5,8-dienoyl-CoA + FAD ⇌ FADH2 + trans-2-cis,cis-5,8-tetradecatrienoyl-CoA in the peroxisome. RE1518X (EC 1.3.99.13), encoded by ACOX3 or ACOX1. PMID 10407780, 11356167, 8973539.
- ATP + CoA + palmitolate → AMP + palmitoleoyl-CoA + PPi in the mitochondria. Long-Chain-Fatty-Acid- Coenzyme A Ligase (EC 6.2.1.3), encoded by ACSL4 or ACSL3 or ACSL1 or ACSL6 or ACSL5. PMID 10479480, 9784915. Closed in the default model.
- FAD + palmitoleoyl-CoA → FADH2 + trans,cis-hexadeca-2,9-dienoyl-CoA in the peroxisome. RE2913X (EC 1.3.99.3), encoded by ACOX3 or ACOX1. PMID 1047780, 11135616, 8973539. Closed in the default model.
- (7Z)-tetradecenoyl-CoA + FAD ⇌ FADH2 + trans,cis-myristo-2,7-dienoyl-CoA in the peroxisome. RE2914X (EC 1.3.99.3), encoded by ACOX3 or ACOX1. PMID 1047780, 11135616, 8973539.
- cis,cis-myristo-5,8-dienoyl-CoA + O2 → H2O2 + trans-2-cis,cis-5,8-tetradecatrienoyl-CoA in the mitochondria. Acyl Coenzyme A Oxidase (EC 1.3.3.6), encoded by ACOX1. PMID 10407780, 7775433.
- trans-2-cis,cis-5,8-tetradecatrienoyl-CoA ⇌ (3E,5Z,8Z)-Tetradecatrienoyl Coenzyme A in the mitochondria. Dodecenoyl Coenzyme A Isomerase (EC 5.3.3.8), encoded by EHHADH or ECI1 or ECI2. PMID 10407780, 7775433.
- (3E,5Z,8Z)-Tetradecatrienoyl Coenzyme A ⇌ Trans-2-Cis,Cis-4,8-Tetradecatrienoyl Coenzyme A in the mitochondria. RE3000M (EC 2.3.1.16), encoded by ECH1. PMID 10407780, 7775433.
- H+ + NADPH + Trans-2-Cis,Cis-4,8-Tetradecatrienoyl Coenzyme A ⇌ NADP+ + Trans-3-Cis-8-Tetradecadienoyl Coenzyme A in the mitochondria. 2,4-Dienoyl Coenzyme A Reductase (NADPH) (EC 1.3.1.34), encoded by DECR1. PMID 10407780, 7775433.
- Trans-2-Cis-8-Tetradecadienoyl Coenzyme A ⇌ Trans-3-Cis-8-Tetradecadienoyl Coenzyme A in the mitochondria. Dodecenoyl Coenzyme A Isomerase (EC 5.3.3.8), encoded by EHHADH or ECI1 or ECI2. PMID 10407780, 7775433.
- H2O + Trans-2-Cis-8-Tetradecadienoyl Coenzyme A ⇌ (3S)-3-Hydroxy-Cis-8-Tetradecenoyl Coenzyme A in the mitochondria. Enoyl Coenzyme A Hydratase (EC 4.2.1.17), encoded by HADHA or EHHADH or ECHS1 or HADHB. PMID 10407780, 7775433.
- NAD+ + (3S)-3-Hydroxy-Cis-8-Tetradecenoyl Coenzyme A ⇌ H+ + NADH + 3-Oxo-Cis-8-Tetradecenoyl Coenzyme A in the mitochondria. 3-Hydroxyacyl Coenzyme A Dehydrogenase (EC 1.1.1.35), encoded by HSD17B10 or EHHADH or HSD17B4 or HADH. PMID 10407780, 7775433.
- ATP + CoA + phytanic acid ⇌ AMP + PPi + 3(S)-Phytanoyl Coenzyme A in the peroxisome. Phytanate- Coenzyme A Ligase (EC 6.2.1.24), encoded by SLC27A2. PMID 11356164.
- AKG + O2 + 3(S)-Phytanoyl Coenzyme A → CO2 + succinate + 3(S)-2-Hydroxyphytanoyl Coenzyme A in the peroxisome. Phytanoyl Coenzyme A Dioxygenase (EC 1.14.11.18), encoded by PHYH. PMID 8954107.
- 3(S)-2-Hydroxyphytanoyl Coenzyme A ⇌ 2(S)-pristanal + formyl-CoA in the peroxisome. RE3072X (EC 1.2.1.3), encoded by HACL1. PMID 10468558.
- 2(S)-pristanal + H2O + NAD+ ⇌ 2 H+ + NADH + pristanic acid in the peroxisome. Long-Chain-Aldehyde Dehydrogenase (EC 1.2.1.48), no gene assigned. PMID 11356164, 9662422.
- ATP + CoA + pristanic acid → (2S)-pristanoyl-CoA + AMP + PPi in the peroxisome. Long-Chain-Fatty-Acid- Coenzyme A Ligase (EC 6.2.1.3), encoded by ACSL4 or ACSL3 or SLC27A2 or ACSL1 or ACSL6 or ACSL5. PMID 11060359, 11356164. Closed in the default model.
- ATP + CoA + pristanic acid → AMP + PPi + Pristanoyl Coenzyme A in the peroxisome. Fatty Acid Activation (C15), Peroxisomal, encoded by SLC27A2. PMID 11591435, 10198260. Closed in the default model.
- 3 CoA + 3 H2O + 3 NAD+ + 2 O2 + Pristanoyl Coenzyme A → acetyl-CoA + 5 H+ + 2 H2O2 + 3 NADH + 2 propanoyl-CoA + 4,8-Dimethylnonanoyl Coenzyme A in the peroxisome. Peroxisomal Lumped Long Chain Fatty Acid Oxidation (EC 3.1.4.17), encoded by ACAA1 and ACOX3 and EHHADH and HSD17B4. PMID 11591435, 12814641, 15599942, 1679347, 7487879, 8188243.
- L-carnitine + 4,8-Dimethylnonanoyl Coenzyme A ⇌ CoA + 4,8-dimethylnonanoylcarnitine in the peroxisome. Carnitine Dimethyl Nonanoyl Transferase, Revsible, Peroxisomal (EC 2.3.1.7), encoded by CROT or CRAT. PMID 15464416, 7829107.
- H2O + Pristanoyl Coenzyme A → CoA + H+ + pristanic acid in the peroxisome. Peroxisomal Acyl Coenzyme A Thioesterase, encoded by ACOT2. PMID 10944470. Closed in the default model.
- CoA + H2O + NAD+ + O2 + Pristanoyl Coenzyme A → 4,8,12-trimethyltridecanoyl-CoA + H+ + H2O2 + NADH + propanoyl-CoA in the peroxisome. Fatty Acid Beta Oxidation (C15Br->C13Br), Peroxisomal, encoded by ACAA1 and ACOX3 and EHHADH and HSD17B4. PMID 11591435.
- 4,8,12-trimethyltridecanoyl-CoA + CoA + H2O + NAD+ + O2 → acetyl-CoA + H+ + H2O2 + NADH + 2,6,10-Trimethyl Undecanoyl Coenzyme A in the peroxisome. Fatty Acid Beta Oxidation (C13Br->C11Br), Peroxisomal, encoded by ACAA1 and ACOX3 and EHHADH and HSD17B4. PMID 11591435.
- CoA + H2O + NAD+ + O2 + 2,6,10-Trimethyl Undecanoyl Coenzyme A → H+ + H2O2 + NADH + propanoyl-CoA + 4,8-Dimethylnonanoyl Coenzyme A in the peroxisome. Fatty Acid Beta Oxidation (C11Br->C9Br), Peroxisomal, encoded by ACAA1 and ACOX3 and EHHADH and HSD17B4. PMID 11591435.
- (6Z,9Z,12Z,15Z)-octadecatetraenoyl-CoA + H+ + malonyl-CoA → CO2 + CoA + 3-keto-eicosa-8,11,14,17-all-cis-tetraenoyl-CoA in the endoplasmic reticulum. RE3110R (EC 3.3.2.9), encoded by ELOVL5 or ELOVL1 or ELOVL6 or ELOVL2. PMID 10970790.
- H+ + NADPH + 3-keto-eicosa-8,11,14,17-all-cis-tetraenoyl-CoA ⇌ NADP+ + 3(S)-hydroxy-all-cis-8,11,14,17-eicosatetraenoyl-CoA in the endoplasmic reticulum. RE3112R (EC 3.1.3.59), encoded by ELOVL1. PMID 10970790.
- 3(S)-hydroxy-all-cis-8,11,14,17-eicosatetraenoyl-CoA ⇌ H2O + eicosa-(2E,8Z,11Z,14Z,17Z)-pentaenoyl-CoA in the endoplasmic reticulum. RE3113R, encoded by ELOVL1. PMID 10970790.
- H+ + NADPH + eicosa-(2E,8Z,11Z,14Z,17Z)-pentaenoyl-CoA ⇌ (8Z,11Z,14Z,17Z)-eicosatetraenoyl-CoA + NADP+ in the endoplasmic reticulum. RE3106R, encoded by ELOVL1. PMID 10970790.
- (8Z,11Z,14Z,17Z)-eicosatetraenoyl-CoA + H+ + malonyl-CoA → CO2 + CoA + 3-oxo-docosa-10,13,16,19-all-cis-tetraenoyl-CoA in the endoplasmic reticulum. RE3170R, encoded by ELOVL5 or ELOVL1 or ELOVL6 or ELOVL2. PMID 10970790.
- H+ + NADPH + 3-oxo-docosa-10,13,16,19-all-cis-tetraenoyl-CoA ⇌ NADP+ + 3(S)-hydroxy-docosa-10,13,16,19-all-cis-tetraenoyl-CoA in the endoplasmic reticulum. RE3171R (EC 6.2.1.3), encoded by ELOVL1. PMID 10970790.
- 3(S)-hydroxy-docosa-10,13,16,19-all-cis-tetraenoyl-CoA ⇌ H2O + trans,cis,cis,cis,cis-2,10,13,16,19-docosapentaenoyl-CoA in the endoplasmic reticulum. RE3172R, encoded by ELOVL1. PMID 10970790.
- H+ + NADPH + trans,cis,cis,cis,cis-2,10,13,16,19-docosapentaenoyl-CoA ⇌ 10,13,16,19-docosatetraenoyl-CoA + NADP+ in the endoplasmic reticulum. RE3169R (EC 1.1.1.35), encoded by ELOVL1. PMID 10970790.
- 10,13,16,19-docosatetraenoyl-CoA + H+ + malonyl-CoA → CO2 + CoA + 3-oxo-tetracosa-12,15,18,21-all-cis-tetraenoyl-CoA in the endoplasmic reticulum. RE3174R, encoded by ELOVL5 or ELOVL1 or ELOVL6 or ELOVL2. PMID 10970790.
- H+ + NADPH + 3-oxo-tetracosa-12,15,18,21-all-cis-tetraenoyl-CoA ⇌ NADP+ + 3(S)-hydroxy-tetracosa-12,15,18,21-all-cis-tetraenoyl-CoA in the endoplasmic reticulum. RE3175R, encoded by ELOVL1. PMID 10970790.
- 3(S)-hydroxy-tetracosa-12,15,18,21-all-cis-tetraenoyl-CoA ⇌ H2O + trans,cis,cis,cis,cis-2,12,15,18,21-tetracosapentaenoyl-CoA in the endoplasmic reticulum. RE3176R, encoded by ELOVL1. PMID 10970790.